One subsystem of AGORA2 Klebsiella pneumoniae 1162281, a genome-scale metabolic model of Klebsiella pneumoniae 1162281, version 2.01: 18 reactions and 28 genes.
Reactions are grouped by the subsystem they have in other AGORA2 strains.

reaction | equation | compartment | EC | gene rule | PMID
ATP:2-deoxy-5-hydroxymethylcytidine-5-diphosphate phosphotransferase | 2-Deoxy-5-hydroxymethylcytidine-5-diphosphate + ATP <-> 2-Deoxy-5-hydroxymethylcytidine-5-triphosphate + ADP | cytoplasm | - | WP_004144312.1 | -
Cytosine Deaminase | cytosine + Water + proton -> Ammonium + uracil | cytoplasm | 3.5.4.1 | kp1162281_RS13905 or kp1162281_RS21085 or kp1162281_RS00500 or WP_019705372.1 or WP_002920241.1 | -
Pyrimidine-Nucleoside Phosphorylase (Uracil) | hydrogenphosphate + Uridine <-> alpha-D-Ribose 1-phosphate + uracil | cytoplasm | 2.4.2.2, 2.4.2.3 | kp1162281_RS04680 or WP_002883419.1 | -
dCTP aminohydrolase (dUMP-forming) | dCTP + 2 Water -> dUMP + Ammonium + Diphosphate | cytoplasm | - | WP_002912869.1 or kp1162281_RS11650 | -
5-Nucleotidase (dUMP) | dUMP + Water -> Deoxyuridine + hydrogenphosphate | cytoplasm | 3.1.3.5, 3.1.3.89 | kp1162281_RS13245 or kp1162281_RS21315 or kp1162281_RS21050 or kp1162281_RS03515 | -
Dihydropyrimidinase (5, 6-Dihydrouracil) | 5,6-dihydrouracil + Water -> N-carbamoyl-beta-alaninate + proton | cytoplasm | 3.5.2.2 | kp1162281_RS27505 or kp1162281_RS25590 or kp1162281_RS07510 or kp1162281_RS19195 | -
B-Ureidopropionase | N-carbamoyl-beta-alaninate + Water + 2 proton -> beta-alanine + Carbon dioxide + Ammonium | cytoplasm | 3.5.1.6 | kp1162281_RS00155 or kp1162281_RS05325 | -
Dihydropyrimidinase (Dihydrothymine) | 5,6-dihydrothymine + Water -> 3-Ureidoisobutyrate + proton | cytoplasm | 3.5.2.2 | kp1162281_RS27505 or kp1162281_RS07510 or kp1162281_RS25590 or kp1162281_RS19195 | -
Beta-Ureidopropionase (D-3-Amino-Isobutanoate Forming) | 3-Ureidoisobutyrate + Water + 2 proton -> D-3-Amino-isobutanoate + Carbon dioxide + Ammonium | cytoplasm | - | kp1162281_RS05325 or kp1162281_RS00155 | -
DUTP Diphosphatase | dUTP + Water -> dUMP + proton + Diphosphate | cytoplasm | 3.6.1.-, 3.6.1.23, 3.6.1.9 | WP_004145270.1 or kp1162281_RS08815 or WP_004144532.1 or WP_004141974.1 or kp1162281_RS07075 | -
5-Methylcytosine aminohydrolase | 5-Methylcytosine + Water + proton -> Ammonium + Thymine | cytoplasm | 3.5.4.1 | WP_002920241.1 or WP_019705372.1 or kp1162281_RS00500 or kp1162281_RS13905 or kp1162281_RS21085 | -
Thymidine Phosphorylase | hydrogenphosphate + Thymidine <-> 2-Deoxy-D-ribose 1-phosphate + Thymine | cytoplasm | 2.4.2.2, 2.4.2.4 | WP_019705598.1 or kp1162281_RS18120 | -
5-Nucleotidase (UMP) | Water + UMP -> hydrogenphosphate + Uridine | cytoplasm | 3.1.3.5 | kp1162281_RS13245 or kp1162281_RS21315 | -
5-Nucleotidase (dCMP) | dCMP + Water -> Deoxycytidine + hydrogenphosphate | cytoplasm | 3.1.3.5, 3.1.3.89 | kp1162281_RS21315 or kp1162281_RS13245 | -
Deoxycytidine Deaminase | Deoxycytidine + Water + proton -> Deoxyuridine + Ammonium | cytoplasm | 3.5.4.5 | WP_002912869.1 or kp1162281_RS11650 or kp1162281_RS13365 | -
5-Nucleotidase (CMP) | CMP + Water -> Cytidine + hydrogenphosphate | cytoplasm | 3.1.3.5, 3.1.3.91 | kp1162281_RS13245 or kp1162281_RS21315 | -
Cytidine Deaminase | Cytidine + Water + proton -> Ammonium + Uridine | cytoplasm | 3.5.4.5 | WP_002912869.1 or kp1162281_RS11650 or kp1162281_RS13365 | -
5-Nucleotidase (dTMP) | dTMP + Water -> hydrogenphosphate + Thymidine | cytoplasm | 3.1.3.35, 3.1.3.5, 3.1.3.89 | kp1162281_RS13245 or kp1162281_RS21315 | -

Subsystem: Pyrimidine catabolism